Nitrogen metabolism in an organism or community that the file does not name
Subsystem of Model Exported from COBRA Toolbox (emilpaulitz/PCM), a genome-scale metabolic model of an organism or community that the file does not name. It holds 8 reactions and 14 genes.

- alpha-Ketoglutarate, 2-Oxoglutarate + Glutamine + 2 H+, proton + 2 Reduced ferredoxin => 2 Glutamate + 2 Oxidized ferredoxin in the chloroplast. L-glutamate:ferredoxin oxidoreductase (transaminating) (EC 1.4.7.1), encoded by LOC125213241 or LOC125213411 or lcl_NC_062967.1_prot_XP_047969628.1_6877 or lcl_NC_062967.1_prot_XP_047969897.1_1258 or lcl_NC_062967.1_prot_XP_047969898.1_1259 or lcl_NC_062967.1_prot_XP_047969899.1_1260 or lcl_NC_062967.1_prot_XP_047969900.1_1261 or lcl_NC_062970.1_prot_XP_047951227.1_1432.
- H2O, water + NAD+ + Glutamate <=> NADH + Ammonia + alpha-Ketoglutarate, 2-Oxoglutarate + H+, proton in the chloroplast. L-glutamate:NAD+ oxidoreductase (deaminating) (EC 1.4.1.14, 1.4.1.2, 1.4.1.3), encoded by lcl_NC_062967.1_prot_XP_047969628.1_6877 or lcl_NC_062967.1_prot_XP_047969897.1_1258 or lcl_NC_062967.1_prot_XP_047969898.1_1259 or lcl_NC_062967.1_prot_XP_047969899.1_1260 or lcl_NC_062967.1_prot_XP_047969900.1_1261. Imported from aragem model, gpr from Uniprot
- NADH + alpha-Ketoglutarate, 2-Oxoglutarate + Glutamine + H+, proton => NAD+ + 2 Glutamate in the chloroplast. L-glutamate:NAD+ oxidoreductase (transaminating) (EC 1.4.1.14), encoded by lcl_NC_062967.1_prot_XP_047969628.1_6877 or lcl_NC_062967.1_prot_XP_047969897.1_1258 or lcl_NC_062967.1_prot_XP_047969898.1_1259 or lcl_NC_062967.1_prot_XP_047969899.1_1260 or lcl_NC_062967.1_prot_XP_047969900.1_1261.
- NADPH + alpha-Ketoglutarate, 2-Oxoglutarate + Glutamine + H+, proton => NADP+ + 2 Glutamate in the chloroplast. L-glutamate:NADP+ oxidoreductase (transaminating) (EC 1.4.1.13), encoded by lcl_NC_062967.1_prot_XP_047969628.1_6877 or lcl_NC_062967.1_prot_XP_047969897.1_1258 or lcl_NC_062967.1_prot_XP_047969898.1_1259 or lcl_NC_062967.1_prot_XP_047969899.1_1260 or lcl_NC_062967.1_prot_XP_047969900.1_1261.
- Adenosine 5-triphosphate + Carbamate <=> Adenosine 5-diphosphate + H+, proton + Carbamoyl phosphate in the chloroplast. ATP:carbamate phosphotransferase (EC 6.3.5.5), encoded by LOC125190754 or lcl_NC_062968.1_prot_XP_047975028.1_3039 or lcl_NC_062968.1_prot_XP_047979189.1_1509.
- H+, proton + Bicarbonate <=> H2O, water + CO2, carbon dioxide in the chloroplast. carbonate hydro-lyase (carbon-dioxide-forming) (EC 4.2.1.1), encoded by LOC125200540 or LOC125205695.
- H2O, water + 2 Adenosine 5-triphosphate + CO2, carbon dioxide + Ammonia => 2 Adenosine 5-diphosphate + Orthophosphate + 3 H+, proton + Carbamoyl phosphate in the chloroplast. carbon-dioxide:ammonia ligase (ADP-forming,carbamate-phosphorylating) (EC 6.3.4.16), encoded by lcl_NC_062968.1_prot_XP_047975028.1_3039 or lcl_NC_062968.1_prot_XP_047979189.1_1509. Imported from aragem model, gpr from Uniprot
- H+, proton + Bicarbonate + Cyanate => CO2, carbon dioxide + Carbamate in the chloroplast. carbamate hydro-lyase; (EC 4.2.1.104), encoded by Potri.010G068200. Evidence and GPR from Uniprot or BRENDA

Genes: LOC125213241, LOC125213411, lcl_NC_062967.1_prot_XP_047969628.1_6877, lcl_NC_062967.1_prot_XP_047969897.1_1258, lcl_NC_062967.1_prot_XP_047969898.1_1259, lcl_NC_062967.1_prot_XP_047969899.1_1260, lcl_NC_062967.1_prot_XP_047969900.1_1261, lcl_NC_062970.1_prot_XP_047951227.1_1432, LOC125190754, lcl_NC_062968.1_prot_XP_047975028.1_3039, lcl_NC_062968.1_prot_XP_047979189.1_1509, LOC125200540, LOC125205695, Potri.010G068200